Galactose metabolism in Actinomyces graevenitzii
Subsystem of 55565.562 (emmamglass/ProbioticsAndWomensHealth), a genome-scale metabolic model of Actinomyces graevenitzii. It holds 18 reactions and 11 genes.
The model file names no subsystems; reactions are grouped by the subsystem or pathway that their identifiers have in BiGG, VMH, KEGG or MetaCyc, so a group may be only a fragment of its pathway.
Gene identifiers with a prefix, such as stro:STRMOE7_07355, appear to be sequence matches in KEGG and can belong to other species.

1. Galactosylglycerol Galactohydrolase (rxn34772_c), EC 3.2.1.22
   Galactosylglycerol + H2O <=> Glycerol + Galactose  (cytosol)
   Genes: stro:STRMOE7_07355

2. Manninotriose Galactohydrolase (rxn34778_c), EC 3.2.1.22
   Manninotriose + H2O <=> Galactose + Melibiose  (cytosol)
   Genes: stro:STRMOE7_07355

3. Melibiitol Galactohydrolase (rxn34777_c), EC 3.2.1.22
   Melibiitol + H2O <=> Sorbitol + Galactose  (cytosol)
   Genes: stro:STRMOE7_07355

4. Epimelibiose Galactohydrolase (rxn34769_c), EC 3.2.1.22
   Epimelibiose + H2O <=> D-Mannose + Galactose  (cytosol)
   Genes: stro:STRMOE7_07355

5. 3-O-Alpha-D-Galactosyl-1D-Myo-Inositol Galactohydrolase (rxn34779_c), EC 3.2.1.22
   Galactinol + H2O <=> Galactose + L-Inositol  (cytosol)
   Genes: stro:STRMOE7_07355

6. ATP:D-galactose 1-phosphotransferase (rxn34770_c), EC 2.7.1.6
   ATP + Galactose <=> ADP + H+ + D-Galactose 1-phosphate  (cytosol)
   Genes: acto:C3V41_01065 or ahw:NCTC11636_00950

7. UDPglucose:alpha-D-galactose-1-phosphate uridylyltransferase (rxn00701_c), EC 2.7.7.12
   D-Galactose 1-phosphate + UDP-glucose <=> UDP-galactose + Glucose-1-phosphate  (cytosol)
   Genes: tki:TKV_c02240

8. 4-epimerase (rxn38829_c), EC 5.1.3.2
   UDP-glucose <=> UDP-galactose  (cytosol)
   Genes: taz:TREAZ_1406 or ane:AN27039_1717

9. Melibiose Galactohydrolase (rxn15139_c), EC 3.2.1.22
   Melibiose + H2O <=> alpha-D-Galactose + ALPHA-D-GLUCOSE  (cytosol)
   Genes: stro:STRMOE7_07355

10. R06070 (rxn38342_c), EC 3.2.1.-, 3.2.1.22
   Melitose + H2O <=> Sucrose + alpha-D-Galactose  (cytosol)
   Genes: stro:STRMOE7_07355

11. Sucrose Alpha-Glucohydrolase (rxn33488_c), EC 3.2.1.10, 3.2.1.20, 3.2.1.26
   H2O + Sucrose <=> D-Fructose + ALPHA-D-GLUCOSE  (cytosol)
   Genes: kpj:N559_3834 or soo:FBF35_01855 or aos:AXE84_11125

12. Stachyose Fructohydrolase (rxn33560_c), EC 3.2.1.26
   H2O + Stachyose <=> D-Fructose + Manninotriose  (cytosol)
   Genes: kpj:N559_3834 or aos:AXE84_11125

13. Raffinose Fructohydrolase (rxn31954_c), EC 3.2.1.26
   H2O + Melitose <=> D-Fructose + Melibiose  (cytosol)
   Genes: kpj:N559_3834 or aos:AXE84_11125

14. R03634 (rxn38341_c), EC 3.2.1.22
   Stachyose + H2O <=> Melitose + alpha-D-Galactose  (cytosol)
   Genes: stro:STRMOE7_07355

15. ATP:D-tagatose-6-phosphate 1-phosphotransferase (rxn33087_c), EC 2.7.1.11, 2.7.1.144, 2.7.1.56
   D-Tagatose 6-phosphate + ATP <=> D-Tagatose 1,6-biphosphate + ADP + H+  (cytosol)
   Genes: avc:NCTC10951_00802 or ard:AXF14_00940

16. CTP:D-Tagatose 6-phosphate 1-phosphotransferase (rxn32803_c), EC 2.7.1.11
   CTP + D-Tagatose 6-phosphate <=> H+ + CDP + D-Tagatose 1,6-biphosphate  (cytosol)
   Genes: ard:AXF14_00940

17. ITP:D-Tagatose 6-phosphate 1-phosphotransferase (rxn32571_c), EC 2.7.1.11
   ITP + D-Tagatose 6-phosphate <=> H+ + IDP + D-Tagatose 1,6-biphosphate  (cytosol)
   Genes: ard:AXF14_00940

18. UTP:D-Tagatose 6-phosphate 1-phosphotransferase (rxn32492_c), EC 2.7.1.11
   UTP + D-Tagatose 6-phosphate <=> UDP + H+ + D-Tagatose 1,6-biphosphate  (cytosol)
   Genes: ard:AXF14_00940

Genes: tki:TKV_c02240, stro:STRMOE7_07355, acto:C3V41_01065, ahw:NCTC11636_00950, avc:NCTC10951_00802, ard:AXF14_00940, taz:TREAZ_1406, ane:AN27039_1717, kpj:N559_3834, aos:AXE84_11125, soo:FBF35_01855